One subsystem of YL2 (AGStecher/OMM12-Resource), a genome-scale metabolic model of Bifidobacterium animalis: 5 reactions and 1 gene.

- Glucose-1-phosphate ⇌ D-glucose-6-phosphate in the cytosol. alpha-D-Glucose 1-phosphate 1,6-phosphomutase (EC 5.4.2.2, 2.7.5.1), encoded by QQQ90512_1. KEGG R08639; MetaNetX MNXR102548.
- Ribose 1-phosphate ⇌ ribose-5-phosphate in the cytosol. D-Ribose 1,5-phosphomutase (EC 5.4.2.2, 2.7.5.1), encoded by QQQ90512_1. MetaNetX MNXR106810.
- alpha-D-Hexose 1-phosphate ⇌ alpha-D-Hexose 6-phosphate in the cytosol. alpha-D-Hexose 1-phosphate 1,6-phosphomutase (EC 5.4.2.2, 2.7.5.1), encoded by QQQ90512_1. KEGG R03319; MetaNetX MNXR108091.
- Glucose-1-phosphate ⇌ beta-D-Glucose 6-phosphate in the cytosol. alpha-D-glucose 1,6-phosphomutase (EC 5.4.2.2, 2.7.5.1), encoded by QQQ90512_1.
- Ribose 1-phosphate ⇌ alpha-D-Ribose 5-phosphate in the cytosol. D-Ribose 1,5-phosphomutase (EC 5.4.2.2, 2.7.5.1), encoded by QQQ90512_1.

Subsystem: UDP-alpha-D-glucose biosynthesis I